2702.98 (emmamglass/bacterialvaginosis_interactions): Glycerophospholipid metabolism
Organism: Gardnerella vaginalis
6 reactions and 5 genes.
The model file names no subsystems; reactions are grouped by the subsystem or pathway that their identifiers have in BiGG, VMH, KEGG or MetaCyc, so a group may be only a fragment of its pathway.
The model names genes by KEGG entries, such as gvh:HMPREF9231_1244. These are probably homologs, not this organism's own genes.

1. 1.1.1.8-RXN, EC 1.1.1.94
   Glycerol-3-phosphate + NAD ⇌ Glycerone-phosphate + NADH + H+  (cytosol)
   Genes: gvh:HMPREF9231_1244

2. Glycerol-3-Phosphate Dehydrogenase (Nad(P)+)-(Nadp), EC 1.1.1.94
   NADP + Glycerol-3-phosphate ⇌ NADPH + H+ + Glycerone-phosphate  (cytosol)
   Genes: gvh:HMPREF9231_1244

3. CTP:phosphatidate cytidyltransferase, EC 2.7.7.41
   CTP + 1,2-diacyl-sn-glycerol 3-phosphate ⇌ PPi + CDP-diacylglycerol  (cytosol)
   Genes: gvg:HMPREF0421_20811

4. CDPdiacylglycerol:sn-glycerol-3-phosphate 3-phosphatidyltransferase, EC 2.7.8.5
   CDP-diacylglycerol + Glycerol-3-phosphate ⇌ CMP + Phosphatidylglycerophosphate + H+  (cytosol)
   Genes: gvh:HMPREF9231_0710 or gvg:HMPREF0421_20870

5. Cdp-Diacylglycerol:Phosphatidylglycerol 3-Phosphatidyltransferase, EC 2.7.8.-
   CDP-diacylglycerol + Phosphatidylglycerol ⇌ Cardiolipin + CMP + H+  (cytosol)
   Genes: gvg:HMPREF0421_20814

6. CTP:sn-glycerol-3-phosphate cytidylyltransferase, EC 2.7.7.39
   CTP + Glycerol-3-phosphate ⇌ PPi + CDPglycerol  (cytosol)

Genes: gvh:HMPREF9231_1244, gvh:HMPREF9231_0710, gvg:HMPREF0421_20870, gvg:HMPREF0421_20811, gvg:HMPREF0421_20814